Vitamin B12 metabolism in Acinetobacter haemolyticus NIPH 261
Subsystem of AGORA2 Acinetobacter haemolyticus NIPH 261, a genome-scale metabolic model of Acinetobacter haemolyticus NIPH 261, version 2.01. It holds 13 reactions and 10 genes.

- ATP + Cobinamide + H+ <-> Adenosyl cobinamide + triphosphate(5-) in the cytosol. Cobinamide adenyltransferase (EC 2.5.1.17), encoded by g.31235.CDS.27.
- Adenosyl cobinamide + ATP -> Adenosyl cobinamide phosphate + ADP + H+ in the cytosol. Adenosyl cobinamide kinase (EC 2.7.1.156), encoded by g.31235.CDS.2847.
- Adenosyl cobinamide phosphate + GTP + H+ -> Adenosine-GDP-cobinamide + Diphosphate in the cytosol. Adenosyl cobinamide phosphate guanyltransferase (EC 2.7.1.156), encoded by 1217986.3.2018_35.peg.
- Adenosine-GDP-cobinamide + N1-(alpha-D-ribosyl)-5,6-dimethylbenzimidazole -> Adenosylcobalamin + GMP + H+ in the cytosol. Adenosylcobalamin 5-phosphate synthase (EC 3.1.3.73), encoded by 1217986.3.2014_37.peg.
- Adenosyl cobinamide + GTP -> Adenosyl cobinamide phosphate + GDP + H+ in the cytosol. Adenosyl cobinamide kinase (GTP) (EC 2.7.1.156), encoded by g.31235.CDS.2847.
- 2 Cob(II)yrinate a,c diamide + NADH -> 2 Cob(I)yrinate a,c diamide + H+ + NAD+ in the cytosol. cob(II)yrinic acid a,c-diamide reductase (EC 1.16.8.1), encoded by 1217986.3.peg.894.
- ATP + Cob(I)yrinate a,c diamide + H+ -> Adenosyl cobyrinate diamide + triphosphate(5-) in the cytosol. cob(I)yrinic acid a,c-diamide adenosyltransferase (EC 2.5.1.17), encoded by 1217986.3.894_31.peg.
- N1-(5-Phospho-alpha-D-ribosyl)-5,6-dimethylbenzimidazole + H2O -> phosphate + N1-(alpha-D-ribosyl)-5,6-dimethylbenzimidazole in the cytosol. alpha-ribazole 5-phosphate phosphatase (EC 3.1.3.-), encoded by g.31235.CDS.2619.
- S-Adenosyl-L-methionine + Uroporphyrinogen III <-> S-Adenosyl-L-homocysteine + H+ + Precorrin 1 in the cytosol. S adenosyl L methionine uroporphyrinogen III C methyltransferase, encoded by g.31235.CDS.1516.
- S-Adenosyl-L-methionine + Precorrin 1 <-> S-Adenosyl-L-homocysteine + dihydrosirohydrochlorin in the cytosol. S adenosyl L methionine precorrin 1 C methyltransferase, encoded by g.31235.CDS.1516.
- Co2+ + dihydrosirohydrochlorin -> cobalt-precorrin 2 + 3 H+ in the cytosol. sirohydrochlorin cobaltochelatase (EC 4.99.1.3), encoded by 1217986.3.peg.1079.
- dihydrosirohydrochlorin + NAD+ -> H+ + NADH + sirohydrochlorin in the cytosol. sirohydrochlorin dehydrogenase (NAD) (EC 1.3.1.76, 2.1.1.107), encoded by 1217986.3.1079_1_2.peg or 1217986.3.1079_1_2.peg.
- Fe2+ + sirohydrochlorin -> 3 H+ + Siroheme in the cytosol. sirohydrochlorin ferrochelatase (EC 2.1.1.107, 1.3.1.76, 4.99.1.4), encoded by g.31235.CDS.1516.